Glycolysis/gluconeogenesis in Escherichia coli KTE35
Subsystem of AGORA2 Escherichia coli KTE35, a genome-scale metabolic model of Escherichia coli KTE35, version 2.01. It holds 38 reactions and 64 genes.

1. 6-phospho-beta-glucosidase (6PHBG), EC 3.2.1.86
   Water + Salicin 6-phosphate → 2-(Hydroxymethyl)phenol + D-Glucose 6-phosphate  (cytosol)
   Genes: WP_000110363.1 or WC3_RS05820 or WC3_RS01170 or WP_000078766.1 or WP_001336277.1

2. alpha-D-Glucose 6-phosphate ketol-isomerase (G6PI), EC 5.3.1.9
   D-Glucose 6-phosphate ⇌ beta-D-glucose 6-phosphate  (cytosol)
   Genes: WC3_RS23440 or WP_000789986.1

3. beta-D-Glucose 6-phosphate ketol-isomerase (G6PI3), EC 5.3.1.9
   beta-D-glucose 6-phosphate ⇌ D-Fructose 6-phosphate  (cytosol)
   Genes: WC3_RS23440 or WP_000789986.1

4. Phosphofructokinase (PFK), EC 2.7.1.11
   ATP + D-Fructose 6-phosphate → ADP + D-Fructose 1,6-bisphosphate + proton  (cytosol)
   Genes: 1169320.3.1920_23.peg or 1169320.3.4897_22.peg

5. Fructose-Bisphosphate Aldolase (FBA), EC 4.1.2.13
   D-Fructose 1,6-bisphosphate ⇌ Dihydroxyacetone phosphate + Glyceraldehyde 3-phosphate  (cytosol)
   Genes: 1169320.3.2401_4.peg or 1169320.3.3683_5.peg

6. Triose-Phosphate Isomerase (TPI), EC 5.3.1.1
   Dihydroxyacetone phosphate ⇌ Glyceraldehyde 3-phosphate  (cytosol)
   Genes: 1169320.3.4893_45.peg

7. Glyceraldehyde-3-Phosphate Dehydrogenase (GAPD), EC 1.2.1.12, 1.2.1.59
   Glyceraldehyde 3-phosphate + Nicotinamide adenine dinucleotide + hydrogenphosphate ⇌ 3-Phospho-D-glyceroyl phosphate + proton + Nicotinamide adenine dinucleotide - reduced  (cytosol)

8. Acylphosphatase (ACYP), EC 3.6.1.7
   3-Phospho-D-glyceroyl phosphate + Water → 3-Phospho-D-glycerate + proton + hydrogenphosphate  (cytosol)
   Genes: WC3_RS10020

9. Phosphoglycerate Kinase (PGK), EC 2.7.2.3
   3-Phospho-D-glycerate + ATP ⇌ 3-Phospho-D-glyceroyl phosphate + ADP  (cytosol)
   Genes: 1169320.3.3684_30.peg

10. Diphosphoglyceromutase (DPGM), EC 5.4.2.4
   3-Phospho-D-glyceroyl phosphate ⇌ 2,3-bisphosphonato-D-glycerate(5-) + proton  (cytosol)
   Genes: WC3_RS11870

11. Phosphoglycerate Mutase (PGM), EC 5.4.2.1, 5.4.2.11, 5.4.2.12
   D-Glycerate 2-phosphate ⇌ 3-Phospho-D-glycerate  (cytosol)
   Genes: 1169320.3.3072_33.peg or 1169320.3.4555_34.peg or 1169320.3.465_33.peg

12. Fructose-Bisphosphatase (FBP), EC 3.1.3.11
   D-Fructose 1,6-bisphosphate + Water → D-Fructose 6-phosphate + hydrogenphosphate  (cytosol)
   Genes: 1169320.3.275_8.peg or 1169320.3.3693_10.peg or 1169320.3.4887_10.peg

13. Glucose-6-Phosphate Isomerase (PGI), EC 5.3.1.9
   D-Glucose 6-phosphate ⇌ D-Fructose 6-phosphate  (cytosol)
   Genes: 1169320.3.17_27.peg

14. phosphoglucomutase (PGMT2), EC 5.4.2.2
   beta D-Glucose 1-phosphate ⇌ beta-D-glucose 6-phosphate  (cytosol)
   Genes: (WC3_RS15935 or WP_000775794.1) or (WC3_RS15935 or WP_000775794.1)

15. Phosphoglucomutase (PGMT), EC 5.4.2.2, 5.4.2.5, 5.4.2.8
   D-Glucose 1-phosphate ⇌ D-Glucose 6-phosphate  (cytosol)
   Genes: (WP_001297249.1 or WC3_RS18565) or (WP_000775794.1 or WC3_RS15935)

16. Salicin 6 phosphate glucohydrolase (6PHBG2), EC 3.2.1.86
   Water + Salicin 6-phosphate → 2-(Hydroxymethyl)phenol + beta-D-glucose 6-phosphate  (cytosol)
   Genes: WC3_RS06690 or (WP_000110363.1 or WC3_RS05820 or WP_000078766.1 or WC3_RS01170 or WP_001336277.1) or (WC3_RS05820 or WP_000110363.1 or WP_001336277.1 or WP_000078766.1 or WC3_RS01170)

17. Arbutin 6-phosphate glucohydrolase (AB6PGH), EC 3.2.1.86
   Arbutin 6-phosphate + Water → D-Glucose 6-phosphate + Hydroquinone  (cytosol)
   Genes: WC3_RS01170 or WP_000078766.1 or WP_001336277.1 or WP_000110363.1 or WC3_RS05820

18. Arbutin 6-phosphate glucohydrolase (AB6PGH2), EC 3.2.1.86
   Arbutin 6-phosphate + Water → beta-D-glucose 6-phosphate + Hydroquinone  (cytosol)
   Genes: WC3_RS06690 or (WP_001336277.1 or WP_000078766.1 or WC3_RS01170 or WC3_RS05820 or WP_000110363.1) or (WP_000110363.1 or WC3_RS05820 or WP_000078766.1 or WC3_RS01170 or WP_001336277.1)

19. alpha-D-Hexose 1-phosphate 1,6-phosphomutase (AHPPM)
   alpha-D-Hexose 1-phosphate ⇌ alpha-D-Hexose 6-phosphate  (cytosol)
   Genes: WP_000775794.1 or WC3_RS15935

20. alcohol dehydrogenase (ethanol) (ALCD2x), EC 1.1.1.1, 1.1.1.71
   Ethanol + Nicotinamide adenine dinucleotide ⇌ Acetaldehyde + proton + Nicotinamide adenine dinucleotide - reduced  (cytosol)
   Genes: (WC3_RS20050 or WC3_RS01930 or WP_000737348.1 or WC3_RS15310 or WP_001058802.1 or WC3_RS11185 or WC3_RS22100 or WP_000741518.1) or (WC3_RS20050 or WC3_RS15310 or WC3_RS01930 or WP_000737348.1 or WC3_RS22100 or WC3_RS11185 or WP_001058802.1 or WP_000741518.1)

21. Aldehyde Dehydrogenase (Acetaldehyde, NAD) (ALDD2x), EC 1.2.1.3, 1.2.1.5
   Acetaldehyde + Water + Nicotinamide adenine dinucleotide → Acetate + 2 proton + Nicotinamide adenine dinucleotide - reduced  (cytosol)
   Genes: WP_000183980.1 or WP_000153502.1

22. Acetyl Coenzyme A Synthetase (ACS), EC 6.2.1.1
   Acetate + ATP + Coenzyme A → Acetyl-CoA + AMP + Diphosphate  (cytosol)
   Genes: WC3_RS23210 or WP_000078239.1

23. pyruvate dehydrogenase (dihydrolipoamide) reversible (PDHbr), EC 2.3.1.12
   S-Acetyldihydrolipoamide + Coenzyme A ⇌ Acetyl-CoA + dihydrolipoamide  (cytosol)
   Genes: WC3_RS20850

24. pyruvate dehydrogenase (dihydrolipoamide dehydrogenase) (PDHc), EC 1.8.1.4
   dihydrolipoamide + Nicotinamide adenine dinucleotide → proton + lipoamide + Nicotinamide adenine dinucleotide - reduced  (cytosol)
   Genes: WC3_RS20845 or WC3_RS20845 or WC3_RS20145

25. aldehyde dehydrogenase D glyceraldehyde NAD (ALDD8x)
   D-Glyceraldehyde + Water + Nicotinamide adenine dinucleotide → D-glycerate + 2 proton + Nicotinamide adenine dinucleotide - reduced  (cytosol)
   Genes: WP_000183980.1 or WP_000153502.1

26. 6-phospho-beta-glucosidase (BGLA1), EC 3.2.1.86
   6-Phospho-beta-D-glucosyl-(1,4)-D-glucose + Water → D-Glucose 6-phosphate + D-glucose  (cytosol)
   Genes: (WP_001336277.1 or WP_000078766.1 or WC3_RS01170 or WC3_RS05820 or WP_000110363.1) or (WP_000110363.1 or WC3_RS05820 or WC3_RS01170 or WP_000078766.1 or WP_001336277.1)

27. aldose 1-epimerase (glucose), reversible (GALM1r), EC 5.1.3.3
   beta D-glucose ⇌ D-glucose  (cytosol)
   Genes: (WP_001295268.1 or WC3_RS08595) or WC3_RS08610

28. Hexokinase (D-Glucose:ATP) (HEX1), EC 2.7.1.1, 2.7.1.2
   ATP + D-glucose → ADP + D-Glucose 6-phosphate + proton  (cytosol)
   Genes: WP_000170346.1 or WC3_RS08175

29. Enolase (ENO), EC 4.2.1.11
   D-Glycerate 2-phosphate ⇌ Water + Phosphoenolpyruvate  (cytosol)
   Genes: 1169320.3.3536_3.peg

30. Pyruvate Kinase (PYK), EC 2.7.1.40
   ADP + proton + Phosphoenolpyruvate → ATP + Pyruvate  (cytosol)
   Genes: 1169320.3.1870_36.peg or 1169320.3.2061_36.peg

31. L-Lactate Dehydrogenase (LDH_L), EC 1.1.1.27
   L-lactate + Nicotinamide adenine dinucleotide ⇌ proton + Nicotinamide adenine dinucleotide - reduced + Pyruvate  (cytosol)
   Genes: WC3_RS01845 or WC3_RS01845

32. phosphoenolpyruvate synthase (PPS), EC 2.7.9.2
   ATP + Water + Pyruvate → AMP + 2 proton + Phosphoenolpyruvate + hydrogenphosphate  (cytosol)
   Genes: WC3_RS13985 or WP_000069375.1

33. fructose-1-phosphate kinase (FRUK), EC 2.7.1.56
   ATP + D-Fructose 1-phosphate → ADP + D-Fructose 1,6-bisphosphate + proton  (cytosol)
   Genes: (unknown gene and (WC3_RS17645 or WP_000091263.1)) or (WP_000053415.1 or WC3_RS08600)

34. Glucose-1-phosphatase, irreversible (G1PPi)
   D-Glucose 1-phosphate + Water → D-glucose + hydrogenphosphate  (cytosol)
   Genes: WC3_RS10185

35. glucose-1-phosphate adenylyltransferase (GLGC), EC 2.7.7.27
   ATP + D-Glucose 1-phosphate + proton → ADP alpha-D-glucoside(2-) + Diphosphate  (cytosol)
   Genes: unknown gene and (WP_000253975.1 or WC3_RS02905)

36. ATPD-glucose 6-phosphotransferase (HEXb), EC 2.7.1.1
   ATP + beta D-glucose → ADP + beta-D-glucose 6-phosphate + proton  (cytosol)
   Genes: WP_000170346.1 or WC3_RS08175

37. 3-Phospho-D-erythronate hydro-lyase (PEHL)
   3-Phospho-D-erythronate ⇌ Water + Phosphoenol-4-deoxy-3-tetrulosonate  (cytosol)
   Genes: WP_001255628.1 or WC3_RS18130

38. Phosphofructokinase (PFK_2), EC 2.7.1.11
   ATP + D-Tagatose 6-phosphate → ADP + proton + D-Tagatose 1,6-biphosphate  (cytosol)
   Genes: ((WC3_RS17645 or WP_000091263.1) and unknown gene) or WC3_RS00155 or WP_016231069.1 or (WC3_RS08600 or WP_000053415.1)